# De Novo Triacylglycerol Biosynthesis TG(14:1(9Z)/16:1(9Z)/20:0) (SMP0088439, PW089458)

Organism: Rattus norvegicus
Category: Metabolic

## Steps
1. NADH + Dihydroxyacetone phosphate + Hydrogen Ion => NAD + Glycerol 3-phosphate; catalyst: Glycerol-3-phosphate dehydrogenase [NAD(+)], cytoplasmic (Gpd1l)
2. Myristoleoyl-CoA + Glycerol 3-phosphate => Coenzyme A + LPA(14:1(9Z)/0:0); catalyst: Glycerol-3-phosphate acyltransferase 2, mitochondrial (Gpat2)
3. Transport: LPA(14:1(9Z)/0:0) [Mitochondrial Outer Membrane] => LPA(14:1(9Z)/0:0) [Endoplasmic Reticulum Membrane]
4. LPA(14:1(9Z)/0:0) + Palmitoleyl-CoA => Coenzyme A + PA(14:1(9Z)/16:1(9Z)); catalyst: 1-acylglycerol-3-phosphate O-acyltransferase 1
5. PA(14:1(9Z)/16:1(9Z)) + Water => Phosphate + DG(14:1(9Z)/16:1(9Z)/0:0); catalyst: Lipin 2
6. Eicosanoyl-CoA + DG(14:1(9Z)/16:1(9Z)/0:0) => Coenzyme A + TG(14:1(9Z)/16:1(9Z)/20:0); catalyst: Diacylglycerol O-acyltransferase (Dgat1)

## Linked pathways
Glycolysis via Dihydroxyacetone phosphate

## Proteins
Glycerol-3-phosphate dehydrogenase [NAD(+)] (Gpd1l, D3ZAP9); Glycerol-3-phosphate acyltransferase 2, mitochondrial (Gpat2, D3ZI76); 1-acylglycerol-3-phosphate O-acyltransferase 1; Lipin 2; Diacylglycerol O-acyltransferase 1 (Dgat1, Q9ERM3)

## Metabolites
Coenzyme A; DG(14:1(9Z)/16:1(9Z)/0:0); Dihydroxyacetone phosphate; Eicosanoyl-CoA; Glycerol 3-phosphate; Hydrogen Ion; LPA(14:1(9Z)/0:0); Myristoleoyl-CoA; NAD; NADH; PA(14:1(9Z)/16:1(9Z)); Palmitoleyl-CoA; Phosphate; TG(14:1(9Z)/16:1(9Z)/20:0); Water

## Summary
A triglyceride (TG, triacylglycerol, TAG, or triacylglyceride) is an ester derived from glycerol and three fatty acids. Triglycerides are the main constituents of body fat in humans and other animals, as well as vegetable fat. They are also present in the blood to enable the bidirectional transference of adipose fat and blood glucose from the liver, and are a major component of human skin oils (Wikipedia). De novo biosynthesis of triglycerides is also known as the phosphatidic acid pathway, and it is mainly associated with the liver and adipose tissue. All membrane-localized enzymes are coloured dark green in the image. First, dihydroxyacetone phosphate (or glycerone phosphate) from glycolysis is used by the cytosolic enzyme glycerol-3-phosphate dehydrogenase [NAD(+)] to synthesize sn-glycerol 3-phosphate. Second, the mitochondrial outer membrane enzyme glycerol-3-phosphate acyltransferase esterifies an acyl-group to the sn-1 position of sn-glycerol 3-phosphate to form 1-acyl-sn-glycerol 3-phosphate (lysophosphatidic acid or LPA). The next three steps are localized to the endoplasmic reticulum membrane. The enzyme 1-acyl-sn-glycerol-3-phosphate acyltransferase converts LPA into phosphatidic acid (1,2-diacyl-sn-glycerol 3-phosphate) by esterifying an acyl-group to the sn-2 position of the glycerol backbone. Next, magnesium-dependent phosphatidate phosphatase catalyzes the conversion of phosphatidic acid into diacylglycerol. Last, the enzyme diacylglycerol O-acyltransferase synthesizes triacylglycerol from diacylglycerol and a fatty acyl-CoA.